iMJC1_nov23 (hanepira/GSMM_iMJC1): Nicotinate and nicotinamide metabolism
Organism: Methylocystis parvus
13 reactions and 9 genes.
The model file names no subsystems; reactions are grouped by the subsystem or pathway that their identifiers have in BiGG, VMH, KEGG or MetaCyc, so a group may be only a fragment of its pathway.

1. ATP:nicotinamide-nucleotide adenylyltransferase (rxn00105_c0), EC 2.7.7.1, 2.7.7.18
   ATP + Nicotinamide ribonucleotide <-> NAD + PPi  (cytosol_0)
   Genes: OGR47_05895

2. NADPH:NAD+ oxidoreductase (B-specific) (rxn00083_c0), EC 1.6.1.1, 1.6.1.2, 1.6.1.3
   NAD + NADPH <-> NADH + NADP  (cytosol_0)
   Genes: OGR47_01190 or OGR47_01185 or OGR47_01190 or OGR47_01185 or OGR47_01195 or OGR47_01190 or OGR47_01185

3. ATP:NAD+ 2'-phosphotransferase (rxn00077_c0), EC 2.7.1.23
   ATP + NAD <-> NADP + ADP + H+  (cytosol_0)

4. L aspartate oxygen oxidoreductase (rxn00338_c0), EC 1.4.3.16
   O2 + L-Aspartate -> H2O2 + H+ + Iminoaspartate  (cytosol_0)
   Genes: OGR47_08645

5. glycerone phosphate iminosuccinate alkyltransferase cyclizing (rxn02988_c0), EC 2.5.1.72
   Glycerone-phosphate + Iminoaspartate -> 2 H2O + Phosphate + Quinolinate  (cytosol_0)
   Genes: OGR47_08655

6. Nicotinate nucleotide pyrophosphate phosphoribosyltransferase carboxylating (rxn02402_c0), EC 2.4.2.19
   H+ + PRPP + Quinolinate -> CO2 + PPi + Nicotinate ribonucleotide  (cytosol_0)

7. ATP:nicotinamide-nucleotide adenylyltransferase (rxn02155_c0), EC 2.7.7.1, 2.7.7.18
   ATP + Nicotinate ribonucleotide <-> PPi + Deamido-NAD  (cytosol_0)
   Genes: OGR47_05895

8. Deamido-NAD+:L-glutamine amido-ligase (AMP-forming) (rxn00190_c0), EC 6.3.5.1
   H2O + ATP + L-Glutamine + Deamido-NAD -> NAD + PPi + AMP + L-Glutamate + 2 H+  (cytosol_0)

9. deamido NAD plus ammonia ligase AMP forming (rxn00138_c0), EC 6.3.1.5, 6.3.5.1
   ATP + NH3 + Deamido-NAD -> NAD + PPi + AMP + 2 H+  (cytosol_0)
   Genes: OGR47_06815

10. Nicotinate D ribonucleotide diphosphate phosphoribosyltransferase (rxn01265_c0), EC 2.4.2.11
   PPi + Nicotinate ribonucleotide <-> PRPP + Niacin  (cytosol_0)

11. nicotinamide D ribonucleotide diphosphate phospho alpha D ribosyltransferase (rxn00941_c0), EC 2.4.2.12
   PPi + Nicotinamide ribonucleotide <-> PRPP + Nicotinamide  (cytosol_0)
   Genes: OGR47_08120

12. N-Ribosylnicotinamide:orthophosphate ribosyltransferase (rxn01646_c0), EC 2.4.2.1
   Phosphate + N-Ribosylnicotinamide <-> H+ + Nicotinamide + Ribose 1-phosphate  (cytosol_0)
   Genes: OGR47_10470

13. Nicotinate D-ribonucleoside:orthophosphate ribosyltransferase (rxn01647_c0), EC 2.4.2.1
   Phosphate + Nicotinate D-ribonucleoside <-> H+ + Niacin + Ribose 1-phosphate  (cytosol_0)
   Genes: OGR47_10470

Genes: OGR47_08655, OGR47_05895, OGR47_01190, OGR47_01185, OGR47_01195, OGR47_08645, OGR47_06815, OGR47_08120, OGR47_10470